Arginine and proline metabolism in an organism or community that the file does not name
Subsystem of MEint3864 (celawson87/reverseEcology), a genome-scale metabolic model of an organism or community that the file does not name. It holds 10 reactions and 9 genes.
The model file names no subsystems; reactions are grouped by the subsystem or pathway that their identifiers have in BiGG, VMH, KEGG or MetaCyc, so a group may be only a fragment of its pathway.

- 2-Oxoglutarate + N-Acetylornithine <-> L-Glutamate + 2-Acetamido-5-oxopentanoate in the cytosol. N2-Acetyl-L-ornithine:2-oxoglutarate aminotransferase (EC 2.6.1.11), encoded by MEint3864_CDS_1257.
- ATP + L-Glutamate <-> ADP + L-Glutamyl 5-phosphate in the cytosol. ATP:L-glutamate 5-phosphotransferase (EC 2.7.2.11), encoded by MEint3864_CDS_849.
- NADPH + L-Glutamyl 5-phosphate -> NADP + L-Glutamate5-semialdehyde in the cytosol. L-Glutamate-5-semialdehyde:NADP+ 5-oxidoreductase (phosphorylationg) (EC 1.2.1.41), encoded by MEint3864_CDS_850.
- Acetyl-CoA + L-Glutamate -> CoA + N-Acetyl-L-glutamate in the cytosol. Acetyl-CoA:L-glutamate N-acetyltransferase (EC 2.3.1.1), encoded by MEint3864_CDS_1255.
- L-Glutamate + N-Acetylornithine <-> Ornithine + N-Acetyl-L-glutamate in the cytosol. N2-Acetyl-L-ornithine:L-glutamate N-acetyltransferase (EC 2.3.1.35), encoded by MEint3864_CDS_1255.
- Ornithine + Carbamoylphosphate -> Citrulline in the cytosol. Carbamoyl-phosphate:L-ornithine carbamoyltransferase (EC 2.1.3.3), encoded by MEint3864_CDS_1298 or MEint3864_CDS_1330.
- ATP + N-Acetyl-L-glutamate <-> ADP + n-acetylglutamyl-phosphate in the cytosol. ATP:N-acetyl-L-glutamate 5-phosphotransferase (EC 2.7.2.8), encoded by MEint3864_CDS_1256.
- NADPH + n-acetylglutamyl-phosphate -> NADP + 2-Acetamido-5-oxopentanoate in the cytosol. N-Acetyl-L-glutamate-5-semialdehyde:NADP+ 5-oxidoreductase (EC 1.2.1.38), encoded by MEint3864_CDS_1254.
- NADP + 4-Aminobutanal -> NADPH + GABA in the cytosol. 4-Aminobutyraldehyde:NAD+ oxidoreductase (EC 1.2.1.3), encoded by MEint3864_CDS_1145.
- NAD + 4-Aminobutanal -> NADH + GABA in the cytosol. 4-aminobutanal:NAD+ 1-oxidoreductase (EC 1.2.1.-, 1.2.1.19, 1.2.1.3), encoded by MEint3864_CDS_1145.

Genes: MEint3864_CDS_1257, MEint3864_CDS_850, MEint3864_CDS_849, MEint3864_CDS_1145, MEint3864_CDS_1255, MEint3864_CDS_1254, MEint3864_CDS_1298, MEint3864_CDS_1330, MEint3864_CDS_1256